Nucleotide metabolism - Candidatus Sneabacter namystus
KEGG pathway snay01232
Organism: Candidatus Sneabacter namystus (Prokaryotes > Bacteria > Alphaproteobacteria > Sneabacter)
The steps and any description are KEGG's general ones. This genome's genes are matched to them by orthology.
Only part of this genome's gene assignments is listed here.
Class: Pathway map

Reactions
* dTMP => dTDP. ATP + dTMP <=> ADP + dTDP (R02094, EC 2.7.4.9). Catalysed by dTMP kinase: tmk (FZC37_01955).
* dUMP => dUDP. ATP + dUMP <=> ADP + dUDP (R02098, EC 2.7.4.9). Catalysed by dTMP kinase: tmk.
* dTTP => dTMP. dTTP + H2O <=> dTMP + Diphosphate (R11323, EC 3.6.1.-). Catalysed by nucleoside triphosphate pyrophosphatase: maf (FZC37_02990).
* UTP => UMP. UTP + H2O <=> UMP + Diphosphate (R00662, EC 3.6.1.-). Catalysed by nucleoside triphosphate pyrophosphatase: maf.
* CTP => CMP. CTP + H2O <=> CMP + Diphosphate (R00515, EC 3.6.1.-). Catalysed by nucleoside triphosphate pyrophosphatase: maf.

Modules complete in this genome
* Pyrimidine deoxyribonucleotide biosynthesis, UDP => dTTP (M00938)
